iJN746 (SBRG/bigg_models): Phenylacetyl-CoA pathway
Organism: Pseudomonas putida KT2440
6 reactions and 13 genes.

1. PACtex
   Phenylacetic acid [extracellular] <-> Phenylacetic acid [periplasm]
   Genes: PP_3271

2. Phenylacetic acid transport via sodium symport MSF (PACt3)
   Sodium [periplasm] + Phenylacetic acid [periplasm] <-> Sodium [cytosol] + Phenylacetic acid [cytosol]
   Genes: PP_3272

3. PACCOALr
   CoA + Phenylacetic acid + ATP <-> Phenylacetyl-CoA + AMP + Diphosphate  (cytosol)
   Genes: PP_3279

4. Phenylacetyl-CoA oxygenase/reductase (PHACOAOR)
   O2 + H2 + Phenylacetyl-CoA -> 1,2-Dihydroxy-1,2-dihydrophenylacetyl-CoA  (cytosol)
   Genes: PP_3274 and PP_3275 and PP_3277 and PP_3278 and PP_3276

5. 1,2-Dihydroxy-1,2-dihydrophenylacetyl-CoA Hydratase/Isomerase/Ketothiolase complex (DHPACCOAHIT)
   1,2-Dihydroxy-1,2-dihydrophenylacetyl-CoA + 2 H2O + CoA -> (3S)-3-Hydroxyadipyl-CoA + Acetyl-CoA + H2 + H+  (cytosol)
   Genes: (PP_3280) and (PP_3283) and (PP_3270)

6. 3-hydroxyadipyl-CoA dehydrogenase (HADPCOADH)
   (3S)-3-Hydroxyadipyl-CoA -> 3-Oxoadipyl-CoA + H2  (cytosol)
   Genes: (PP_3284) and (PP_3282)

Genes: PP_3280, PP_3283, PP_3270, PP_3284, PP_3282, PP_3279, PP_3272, PP_3271, PP_3274, PP_3275, PP_3277, PP_3278, PP_3276